Gut microbiome atlas model msp_1311: Reactions with no subsystem (part 2 of 2)
Organism: Methanosphaera stadtmanae (metagenomic species pangenome msp_1311)
273 reactions.

136. UDP-N-acetyl-D-glucosamine:phosphatidylinositol (rxn06209), EC 2.4.1.198
   UDP-N-acetylglucosamine + 1-Phosphatidyl-myo-inositol <=> UDP + N-Acetyl-D-glucosaminylphosphatidylinositol  (cytosol)

137. UDPgalactose:beta-D-galactosyl-1,4-N-acetyl-D-glucosaminide (rxn06244), EC 2.4.1.87
   UDP-galactose + beta-D-Galactosyl-1,4-N-acetyl-D-glucosaminyl-R <=> UDP + alpha-D-Galactosyl-1,3-beta-D-galactosyl-1,4-N-acetyl-D- glucosaminyl-R  (cytosol)

138. rxn06285, EC 2.1.1.72
   S-Adenosyl-L-methionine + DNA adenine => S-Adenosyl-homocysteine + H+ + DNA 6-methylaminopurine  (cytosol)

139. Diphthine:ammonia ligase (ADP-forming) (rxn06425), EC 6.3.2.22
   ATP + NH3 + Diphthine => ADP + Phosphate + H+ + Diphthamide  (cytosol)

140. Monoamide of a dicarboxylic acid amidohydrolase (rxn06489), EC 3.5.1.3
   H2O + Monoamide of a dicarboxylic acid => NH3 + Dicarboxylate  (cytosol)

141. UDPglucose:poly(glycerol-phosphate) alpha-D-glucosyltransferase (rxn06565), EC 2.4.1.52
   UDP-glucose + (Glycerophosphate)n <=> UDP + alpha-D-Glucosylpoly(glycerol phosphate)  (cytosol)

142. S-(2-Hydroxyacyl)glutathione hydrolase (rxn06584), EC 3.1.2.6
   H2O + S-(2-Hydroxyacyl)glutathione => GSH + 2-Hydroxy carboxylate  (cytosol)

143. arsenate reductase (rxn08171), EC 1.20.4.1
   2 GSH + 2 H+ + Arsenate <=> H2O + Oxidized glutathione + Arsenite  (cytosol)

144. Cyanoglycoside glucohydrolase (rxn06823), EC 3.2.1.21
   H2O + Cyanoglycoside => D-Glucose + Cyanohydrin  (cytosol)

145. N-carbamoyl-L-amino acid amidohydrolase (rxn06968), EC 3.5.1.87
   H2O + H+ + N-Carbamoyl-L-amino acid <=> CO2 + NH3 + L-Amino acid  (cytosol)

146. rxn07056, EC 3.5.1.1, 3.5.1.2, 3.5.1.3, 3.5.1.4, 3.5.1.5, 3.5.1.6, 3.5.1.12, 3.5.1.19, 3.5.1.20, 3.5.1.29, 3.5.1.30, 3.5.1.35, 3.5.1.38, 3.5.1.42, 3.5.1.43, 3.5.1.44
   H2O + Amide => NH3 + Carboxylic acid  (cytosol)

147. rxn07059, EC 3.5.3.5, 3.5.3.6, 3.5.3.9, 3.5.3.12, 3.5.3.13
   NH3 + Amide => H2O + H+ + Amidines  (cytosol)

148. 1-Phosphatidyl-1D-myo-inositol 3,4-bisphosphate 3-phosphohydrolase (rxn07174), EC 3.1.3.64
   H2O + 1-Phosphatidyl-1D-myo-inositol 3,4-bisphosphate => Phosphate + H+ + Phosphatidylinositol 4-phosphate  (cytosol)

149. NADH:quinone oxidoreductase (rxn07251), EC 1.6.5.2
   NADH + H+ + Chinone => NAD + Quinol  (cytosol)

150. rxn07310, EC 2.5.1.46
   [enzyme]-lysine + Dehydrospermidine <=> 1,3-Propanediamine + N-(4-Aminobutylidene)-[enzyme]-lysine  (cytosol)

151. Spermidine:eIF5A-lysine 4-aminobutyltransferase (rxn06900), EC 2.5.1.46
   Spermidine + [enzyme]-lysine <=> H+ + 1,3-Propanediamine + [eIF5A-precursor]-deoxyhypusine  (cytosol)

152. rxn07309, EC 2.5.1.46
   NADH + H+ + N-(4-Aminobutylidene)-[enzyme]-lysine => NAD + [eIF5A-precursor]-deoxyhypusine  (cytosol)

153. 3-oxoacyl-[acyl-carrier-protein] reductase (n-C12:1) (rxn07987), EC 1.1.1.100
   NADPH + H+ + 3-oxo-cis-dodec-5-enoyl-[acyl-carrier protein] => NADP + (R)-3-hydroxy-cis-dodec-5-enoyl-[acyl-carrier protein]  (cytosol)

154. 3-oxoacyl-[acyl-carrier-protein] reductase (n-C14:1) (rxn07989), EC 1.1.1.100
   NADPH + H+ + 3-oxo-cis-myristol-7-eoyl-[acyl-carrier protein] => NADP + (R)-3-hydroxy-cis-myristol-7-eoyl-[acyl-carrier protein]  (cytosol)

155. 3-oxoacyl-[acyl-carrier-protein] reductase (n-C16:1) (rxn07991), EC 1.1.1.100
   NADPH + H+ + 3-oxo-cis-palm-9-eoyl-[acyl-carrier protein] => NADP + (R)-3-hydroxy-cis-palm-9-eoyl-[acyl-carrier protein]  (cytosol)

156. 3-oxoacyl-[acyl-carrier-protein] reductase (n-C18:0) (rxn07992), EC 1.1.1.100
   NADPH + H+ + 3-Oxooctadecanoyl-[acyl-carrier protein] => NADP + R-3-Hydroxyoctadecanoyl-acyl-carrierprotein-  (cytosol)

157. 3-oxoacyl-[acyl-carrier-protein] reductase (n-C18:1) (rxn07993), EC 1.1.1.100
   NADPH + H+ + 3-oxo-cis-vacc-11-enoyl-[acyl-carrier protein] => NADP + (R)-3-hydroxy-cis-vacc-11-enoyl-[acyl-carrier protein]  (cytosol)

158. 3-oxoacyl-[acyl-carrier-protein] reductase (n-C4:0) (rxn07994), EC 1.1.1.100
   NADPH + H+ + Acetoacetyl-ACP => NADP + (R)-3-Hydroxyacyl-[acyl-carrier protein]  (cytosol)

159. Arbutin 6-phosphate glucohydrolase (rxn08025), EC 3.2.1.86
   H2O + Arbutin-6P => D-glucose-6-phosphate + Quinol  (cytosol)

160. allantoate amidohydrolase (rxn08114), EC 3.5.3.9
   2 H2O + 2 H+ + Allantoate => CO2 + 2 NH3 + Ureidoglycolate  (cytosol)

161. 4-amino-2-methyl-5-phosphomethylpyrimidine synthetase (rxn08131)
   H2O + NAD + AIR => NADH + 2 Formate + 4 H+ + 4-Amino-5-phosphomethyl-2-methylpyrimidine  (cytosol)

162. Biotin synthase (rxn08180), EC 2.8.1.6
   S-Adenosyl-L-methionine + S + Dethiobiotin => L-Methionine + H+ + BIOT + 5'-Deoxyadenosine  (cytosol)

163. fatty-acid-CoA ligase (decanoate transport via vectoral Co-A coupling) (rxn08448), EC 6.2.1.3
   ATP + CoA + H+ + Decanoate => PPi + AMP + Decanoyl-CoA  (cytosol)

164. fatty-acid-CoA ligase (dodecanoate transport via vectoral Co-A coupling) (rxn08449), EC 6.2.1.3
   ATP + CoA + H+ + ddca => PPi + AMP + Lauroyl-CoA  (cytosol)

165. fatty-acid-CoA ligase (tetradecenoate transport via vectoral Co-A coupling) (rxn08451), EC 6.2.1.3
   ATP + CoA + H+ + tetradecenoate => PPi + AMP + Tetradecenoyl-CoA  (cytosol)

166. fatty-acid-CoA ligase (hexadecenoate transport via vectoral Co-A coupling) (rxn08453), EC 6.2.1.3
   ATP + CoA + H+ + hexadecenoate => PPi + AMP + Hexadecenoyl-CoA  (cytosol)

167. fatty-acid-CoA ligase (octadecanoate transport via vectoral Co-A coupling) (rxn08454), EC 6.2.1.3
   ATP + CoA + H+ + ocdca => PPi + AMP + strcoa  (cytosol)

168. fatty-acid-CoA ligase (octadecenoate transport via vectoral Co-A coupling) (rxn08455), EC 6.2.1.3
   ATP + CoA + H+ + octadecenoate => PPi + AMP + Octadecenoyl-CoA  (cytosol)

169. fatty-acid-CoA ligase (hexanoate transport via vectoral Co-A coupling) (rxn08456), EC 6.2.1.3
   ATP + CoA + H+ + Hexanoate => PPi + AMP + Hexanoyl-CoA  (cytosol)

170. fatty-acid-CoA ligase (octanoate transport via vectoral Co-A coupling) (rxn08457), EC 6.2.1.3
   ATP + CoA + H+ + octanoate => PPi + AMP + Octanoyl-CoA  (cytosol)

171. 5'-nucleotidase (dIMP) (rxn09010), EC 3.1.3.5
   H2O + dIMP => Phosphate + H+ + Deoxyinosine  (cytosol)

172. polyphosphate kinase (rxn09176), EC 2.7.4.1
   ATP + Phosphate + H+ <=> ADP + PPi  (cytosol)

173. Phosphatidylserine syntase (n-C12:0) (rxn09205), EC 2.7.8.8
   L-Serine + CDP-1,2-didodecanoylglycerol => CMP + H+ + phosphatidylserine didodecanoyl  (cytosol)

174. Phosphatidylserine syntase (n-C14:0) (rxn09206), EC 2.7.8.8
   L-Serine + CDP-1,2-ditetradecanoylglycerol => CMP + H+ + phosphatidylserine ditetradecanoyl  (cytosol)

175. Phosphatidylserine syntase (n-C14:1) (rxn09207), EC 2.7.8.8
   L-Serine + CDP-1,2-ditetradec-7-enoylglycerol => CMP + H+ + phosphatidylserine ditetradec-7-enoyl  (cytosol)

176. Phosphatidylserine syntase (n-C16:0) (rxn09208), EC 2.7.8.8
   L-Serine + CDP-1,2-dihexadecanoylglycerol => CMP + H+ + phosphatidylserine dihexadecanoyl  (cytosol)

177. Phosphatidylserine syntase (n-C16:1) (rxn09209), EC 2.7.8.8
   L-Serine + CDP-1,2-dihexadec-9-enoylglycerol => CMP + H+ + phosphatidylserine dihexadec-9-enoyl  (cytosol)

178. Phosphatidylserine syntase (n-C18:0) (rxn09210), EC 2.7.8.8
   L-Serine + CDP-1,2-dioctadecanoylglycerol => CMP + H+ + phosphatidylserine dioctadecanoyl  (cytosol)

179. Phosphatidylserine syntase (n-C18:1) (rxn09211), EC 2.7.8.8
   L-Serine + CDP-1,2-dioctadec-11-enoylglycerol => CMP + H+ + phosphatidylserine dioctadec-11-enoyl  (cytosol)

180. UDP-N-acetyl-D-glucosamine pyrophosphohydrolase (periplasm) (rxn09341), EC 3.6.1.45
   H2O + UDP-N-acetylglucosamine => UMP + N-Acetyl-D-glucosamine1-phosphate  (cytosol)

181. UDPgalactose pyrophosphohydrolase (rxn09348), EC 3.6.1.45
   H2O + UDP-galactose => UMP + D-Galactose 1-phosphate  (cytosol)

182. UDP-D-glucuronate pyrophosphohydrolase (periplasm) (rxn09355), EC 3.6.1.45
   H2O + UDPglucuronate => UMP + D-Glucuronate 1-phosphate  (cytosol)

183. glycogen synthase (UDPGlc) (rxn09398), EC 2.4.1.11
   UDP-glucose + glycogen(n-1) <=> UDP + Glycogen  (cytosol)

184. 1,4-alpha-glucan branching enzyme (glycogen -> bglycogen) (rxn08605), EC 2.4.1.18
   Glycogen <=> branching glycogen  (cytosol)

185. 1,4-alpha-glucan branching enzyme (rxn09399), EC 2.4.1.18
   Amylose <=> Glycogen  (cytosol)

186. glutamate-5-semialdehyde dehydrogenase (rxn09412), EC 1.2.1.41
   NADH + L-Glutamyl 5-phosphate <=> NAD + Phosphate + L-Glutamate5-semialdehyde  (cytosol)

187. fatty-acid--CoA ligase (n-C26:0), peroxisomal (rxn09445), EC 6.2.1.3
   ATP + CoA + H+ + hexacosanoate => PPi + AMP + Hexacosanoyl-CoA  (cytosol)

188. fatty-acid--CoA ligase (n-C24:0), peroxisomal (rxn09446), EC 6.2.1.3
   ATP + CoA + H+ + tetracosanoate => PPi + AMP + Lignoceroyl-CoA  (cytosol)

189. fatty-acid--CoA ligase (octadecynoate) (rxn09447), EC 6.2.1.3
   ATP + CoA + H+ + octadecynoate => PPi + AMP + Octadecynoyl-CoA  (cytosol)

190. biotin synthase (rxn09531), EC 2.8.1.6
   S + Dethiobiotin => 2 H+ + BIOT  (cytosol)

191. mevalonate kinase (gtp) (rxn09615), EC 2.7.1.36
   GTP + Mevalonic acid => GDP + 5-phosphomevalonate  (cytosol)

192. dihydroxy-acid dehydratase (2,3-dihydroxy-3-methylpentanoate) (rxn09889), EC 4.2.1.9
   2,3-Dihydroxy-3-methylvalerate => H2O + (R)-2-Oxo-3-methylpentanoate  (cytosol)

193. alpha-N-arabinofuranosidase (rxn09988), EC 3.2.1.55
   2 H2O + Arabinan <=> 3 L-Arabinose  (cytosol)

194. Salicin 6-phosphate glucohydrolase (rxn09992), EC 3.2.1.86
   H2O + Salicin-6P => D-glucose-6-phosphate + Saligenin  (cytosol)

195. fatty-acid--CoA ligase (Iso-C16:1) (rxn10019), EC 6.2.1.3
   ATP + CoA + Fatty acid (Iso-C16:1) => PPi + AMP + Iso-C16:1 CoA  (cytosol)

196. fatty-acid--CoA ligase (anteiso-C17:1) (rxn10020), EC 6.2.1.3
   ATP + CoA + Fatty acid (Anteiso-C17:1) => PPi + AMP + Anteiso-C17:1 CoA  (cytosol)

197. fatty-acid--CoA ligase (Iso-C17:1) (rxn10021), EC 6.2.1.3
   ATP + CoA + Fatty acid (Iso-C17:1) => PPi + AMP + Iso-C17:1 CoA  (cytosol)

198. NAD kinase (GTP) (rxn10056), EC 2.7.1.23
   NAD + GTP => NADP + GDP  (cytosol)

199. NAD kinase (dTTP) (rxn10060), EC 2.7.1.23
   NAD + TTP => NADP + dTDP  (cytosol)

200. 2,3-diketo-5-methylthio-1-phosphopentane degradation reaction (rxn10075)
   3 H2O + 2,3-diketo5-methylthio-1-phosphopentane => Phosphate + Formate + 7 H+ + 4-methylthio 2-oxobutyrate  (cytosol)

201. Phosphatidylserine syntase (Ecoli) (rxn10111), EC 2.7.8.8
   L-Serine + CDP-diacylglycerol => CMP + phosphatidylserine (Ecoli)  (cytosol)

202. CDP-glycerol:poly(glycerophosphate) glycerophosphotransferase (rxn10192), EC 2.7.8.12
   45 CDPglycerol + N-Acetyl-beta-D-mannosaminyl-1,4-N-acetyl-D- glucosaminyldiphosphoundecaprenol => 45 CMP + Prenol-45n teichoic acid  (cytosol)

203. Poly(glycerol-phosphate) alpha-glucosyltransferase (rxn10193), EC 2.4.1.52
   45 UDP-glucose + Prenol-45n teichoic acid => 45 UDP + Prenol-45n teichoic acid-glucose substituted  (cytosol)

204. isoheptadecanoyl-CDPdiacylglycerol-serine O-phosphatidyltransferase (rxn10226), EC 2.7.8.8
   L-Serine + CDP-1,2-diisoheptadecanoylglycerol => CMP + H+ + Diisoheptadecanoylphosphatidylserine  (cytosol)

205. anteisoheptadecanoyl-CDPdiacylglycerol-serine O-phosphatidyltransferase (rxn10227), EC 2.7.8.8
   L-Serine + CDP-1,2-dianteisoheptadecanoylglycerol => CMP + H+ + Dianteisoheptadecanoylphosphatidylserine  (cytosol)

206. isotetradecanoyl-CDPdiacylglycerol-serine O-phosphatidyltransferase (rxn10228), EC 2.7.8.8
   L-Serine + CDP-1,2-diisotetradecanoylglycerol => CMP + H+ + Diisotetradecanoylphosphatidylserine  (cytosol)

207. isopentadecanoyl-CDPdiacylglycerol-serine O-phosphatidyltransferase (rxn10229), EC 2.7.8.8
   L-Serine + CDP-1,2-diisopentadecanoylglycerol => CMP + H+ + Diisopentadecanoylphosphatidylserine  (cytosol)

208. anteisopentadecanoyl-CDPdiacylglycerol-serine O-phosphatidyltransferase (rxn10230), EC 2.7.8.8
   L-Serine + CDP-1,2-dianteisopentadecanoylglycerol => CMP + H+ + Dianteisopentadecanoylphosphatidylserine  (cytosol)

209. isohexadecanoyl-CDPdiacylglycerol-serine O-phosphatidyltransferase (rxn10231), EC 2.7.8.8
   L-Serine + CDP-1,2-diisohexadecanoylglycerol => CMP + H+ + Diisohexadecanoylphosphatidylserine  (cytosol)

210. palmitoyl-lipoteichoic acid synthesis (n=24), linked, unsubstituted (rxn10289), EC 2.7.8.12
   24 CDPglycerol + Diglucosyl-1,2 dipalmitoylglycerol => 24 CMP + Palmitoyllipoteichoic acid (n=24), linked, unsubstituted  (cytosol)

211. palmitoyl-lipoteichoic acid synthesis (n=24), linked, glucose substituted (rxn10298), EC 2.4.1.52
   24 UDP-glucose + Palmitoyllipoteichoic acid (n=24), linked, unsubstituted => 24 UDP + Palmitoyllipoteichoic acid (n=24), linked, glucose substituted  (cytosol)

212. myristoyl-lipoteichoic acid synthesis (n=24), linked, unsubstituted (rxn10290), EC 2.7.8.12
   24 CDPglycerol + Diglucosyl-1,2 dimyristoylglycerol => 24 CMP + Myristoyllipoteichoic acid (n=24), linked, unsubstituted  (cytosol)

213. myristoyl-lipoteichoic acid synthesis (n=24), linked, glucose substituted (rxn10299), EC 2.4.1.52
   24 UDP-glucose + Myristoyllipoteichoic acid (n=24), linked, unsubstituted => 24 UDP + Myristoyllipoteichoic acid (n=24), linked, glucose substituted  (cytosol)

214. stearoyl-lipoteichoic acid synthesis (n=24), linked, unsubstituted (rxn10291), EC 2.7.8.12
   24 CDPglycerol + Diglucosyl-1,2 distearoylglycerol => 24 CMP + Stearoyllipoteichoic acid (n=24), linked, unsubstituted  (cytosol)

215. stearoyl-lipoteichoic acid synthesis (n=24), linked, glucose substituted (rxn10300), EC 2.4.1.52
   24 UDP-glucose + Stearoyllipoteichoic acid (n=24), linked, unsubstituted => 24 UDP + Stearoyllipoteichoic acid (n=24), linked, glucose substituted  (cytosol)

216. isoheptadecanoyl-lipoteichoic acid synthesis (n=24), linked, unsubstituted (rxn10292), EC 2.7.8.12
   24 CDPglycerol + Diglucosyl-1,2 diisoheptadecanoylglycerol => 24 CMP + Isoheptadecanoyllipoteichoic acid (n=24), linked, unsubstituted  (cytosol)

217. isoheptadecanoyl-lipoteichoic acid synthesis (n=24), linked, glucose substituted (rxn10301), EC 2.4.1.52
   24 UDP-glucose + Isoheptadecanoyllipoteichoic acid (n=24), linked, unsubstituted => 24 UDP + Isoheptadecanoyllipoteichoic acid (n=24), linked, glucose substituted  (cytosol)

218. anteisoheptadecanoyl-lipoteichoic acid synthesis (n=24), linked, unsubstituted (rxn10293), EC 2.7.8.12
   24 CDPglycerol + Diglucosyl-1,2 dianteisoheptadecanoylglycerol => 24 CMP + Anteisoheptadecanoyllipoteichoic acid (n=24), linked, unsubstituted  (cytosol)

219. anteisoheptadecanoyl-lipoteichoic acid synthesis (n=24), linked, glucose substituted (rxn10302), EC 2.4.1.52
   24 UDP-glucose + Anteisoheptadecanoyllipoteichoic acid (n=24), linked, unsubstituted => 24 UDP + Anteisoheptadecanoyllipoteichoic acid (n=24), linked, glucose substituted  (cytosol)

220. isotetradecanoyl-lipoteichoic acid synthesis (n=24), linked, unsubstituted (rxn10294), EC 2.7.8.12
   24 CDPglycerol + Diglucosyl-1,2 diisotetradecanoylglycerol => 24 CMP + Isotetradecanoyllipoteichoic acid (n=24), linked, unsubstituted  (cytosol)

221. isotetradecanoyl-lipoteichoic acid synthesis (n=24), linked, glucose substituted (rxn10303), EC 2.4.1.52
   24 UDP-glucose + Isotetradecanoyllipoteichoic acid (n=24), linked, unsubstituted => 24 UDP + Isotetradecanoyllipoteichoic acid (n=24), linked, glucose substituted  (cytosol)

222. isopentadecanoyl-lipoteichoic acid synthesis (n=24), linked, unsubstituted (rxn10295), EC 2.7.8.12
   24 CDPglycerol + Diglucosyl-1,2 diisopentadecanoylglycerol => 24 CMP + Isopentadecanoyllipoteichoic acid (n=24), linked, unsubstituted  (cytosol)

223. isopentadecanoyl-lipoteichoic acid synthesis (n=24), linked, glucose substituted (rxn10304), EC 2.4.1.52
   24 UDP-glucose + Isopentadecanoyllipoteichoic acid (n=24), linked, unsubstituted => 24 UDP + Isopentadecanoyllipoteichoic acid (n=24), linked, glucose substituted  (cytosol)

224. anteisopentadecanoyl-lipoteichoic acid synthesis (n=24), linked, unsubstituted (rxn10296), EC 2.7.8.12
   24 CDPglycerol + Diglucosyl-1,2 dianteisopentadecanoylglycerol => 24 CMP + Anteisopentadecanoyllipoteichoic acid (n=24), linked, unsubstituted  (cytosol)

225. anteisopentadecanoyl-lipoteichoic acid synthesis (n=24), linked, glucose substituted (rxn10305), EC 2.4.1.52
   24 UDP-glucose + Anteisopentadecanoyllipoteichoic acid (n=24), linked, unsubstituted => 24 UDP + Anteisopentadecanoyllipoteichoic acid (n=24), linked, glucose substituted  (cytosol)

226. isohexadecanoyl-lipoteichoic acid synthesis (n=24), linked, unsubstituted (rxn10297), EC 2.7.8.12
   24 CDPglycerol + Diglucosyl-1,2 diisohexadecanoylglycerol => 24 CMP + Isohexadecanoyllipoteichoic acid (n=24), linked, unsubstituted  (cytosol)

227. isohexadecanoyl-lipoteichoic acid synthesis (n=24), linked, glucose substituted (rxn10306), EC 2.4.1.52
   24 UDP-glucose + Isohexadecanoyllipoteichoic acid (n=24), linked, unsubstituted => 24 UDP + Isohexadecanoyllipoteichoic acid (n=24), linked, glucose substituted  (cytosol)

228. fatty-acid--CoA ligase (Iso-C14:0) (rxn10404), EC 6.2.1.3
   ATP + CoA + H+ + fa1 => PPi + AMP + Iso-C14:0 CoA  (cytosol)

229. fatty-acid--CoA ligase (anteiso-C15:0) (rxn10405), EC 6.2.1.3
   ATP + CoA + H+ + fa4 => PPi + AMP + Anteiso-C15:0 CoA  (cytosol)

230. fatty-acid--CoA ligase (Iso-C15:0) (rxn10406), EC 6.2.1.3
   ATP + CoA + H+ + fa3 => PPi + AMP + Iso-C15:0 CoA  (cytosol)

231. fatty-acid--CoA ligase (Iso-C16:0) (rxn10407), EC 6.2.1.3
   ATP + CoA + H+ + fa6 => PPi + AMP + Iso-C16:0 CoA  (cytosol)

232. fatty-acid--CoA ligase (anteiso-C17:0) (rxn10408), EC 6.2.1.3
   ATP + CoA + H+ + fa12 => PPi + AMP + Anteiso-C17:0 CoA  (cytosol)

233. fatty-acid--CoA ligase (Iso-C17:0) (rxn10409), EC 6.2.1.3
   ATP + CoA + H+ + fa11 => PPi + AMP + Iso-C17:0 CoA  (cytosol)

234. fructose-bisphosphate oxidase (rxn10520)
   NAD + D-fructose-1,6-bisphosphate <=> NADH + H+ + 4-ketofructose 1,6-bisphosphate  (cytosol)

235. 4-ketofructose 1,6-bisphosphate phosphatase (rxn10422)
   4-ketofructose 1,6-bisphosphate <=> Phosphate + 4,5-diketo-6-deoxyfructose 1-phosphate  (cytosol)

236. 6-deoxy-5-ketofructose 1-phosphate synthase (rxn10494)
   NADH + H+ + 4,5-diketo-6-deoxyfructose 1-phosphate <=> NAD + 6-deoxy-5-ketofructose 1-phosphate  (cytosol)

237. 6-deoxy-5-ketofructose 1-phosphate reductase (rxn10493)
   NADH + H+ + 6-deoxy-5-ketofructose 1-phosphate <=> NAD + 6-deoxy-5-ketomannitol 1-phosphate  (cytosol)

238. 6-deoxy-5-ketomannitol 1-phosphate:L-aspartate semialdehyde ligase (rxn10495)
   L-Aspartate4-semialdehyde + 6-deoxy-5-ketomannitol 1-phosphate <=> Glyceraldehyde3-phosphate + 3,7-dideoxy-D-threo-hepto-2-amino-6-ulosonate  (cytosol)

239. 3,7-dideoxy-D-threo-hepto-2,6-diulosonate synthase (rxn10501)
   H2O + NAD + 3,7-dideoxy-D-threo-hepto-2-amino-6-ulosonate <=> NADH + NH3 + H+ + 3,7-dideoxy-D-threo-hepto-2,6-diulosonate  (cytosol)

240. 3-dehydroquinate synthase (rxn10492)
   3,7-dideoxy-D-threo-hepto-2,6-diulosonate <=> 5-Dehydroquinate  (cytosol)

241. 3-dehydroquinate dehydratase (rxn11213)
   5-Dehydroquinate => H2O + 5-Dehydroshikimate  (cytosol)

242. Shikimate:NADP+ 5-oxidoreductase (rxn01741), EC 1.1.1.25
   NADPH + H+ + 5-Dehydroshikimate => NADP + Shikimate  (cytosol)

243. Ferrochelatase (rxn10790)
   Protoporphyrin + Iron(II) mycobactin T <=> Heme + 2 H+ + mycobactin T  (cytosol)

244. ferrochelatase (rxn12218)
   Fe2+ + Protoporphyrin <=> Heme + 2 H+  (cytosol)

245. Mycobactin Fe transfer (rxn10798)
   Iron(II) mycobactin T <=> Fe2+ + mycobactin T  (cytosol)

246. S-Adenosyl-L-methionine:tRNA (guanine-N1-)-methyltransferase (rxn11548), EC 2.1.1.31
   S-Adenosyl-L-methionine + tRNA guanine => S-Adenosyl-homocysteine + H+ + tRNA containing N1-methylguanine  (cytosol)

247. 4-(phosphonooxy)threonine:NAD oxidoreductase (rxn11663), EC 1.1.1.262
   NAD + 4-(Phosphonooxy)-threonine <=> NADH + CO2 + 3-Amino-2-oxopropyl phosphate  (cytosol)

248. adenine phosphoribosyltransferase (rxn12778), EC 2.4.2.7
   PPi + AICAR <=> PRPP + C04051  (cytosol)

249. Spermidine synthase (rxn13085)
   S-Adenosyl-L-methionine + Putrescine => CO2 + 5-Methylthioadenosine + Spermidine  (cytosol)

250. 5-formyltetrahydrofolate cyclo-ligase (rxn13150)
   O2 + ADP + Phosphate + H+ + 5-Methyltetrahydrofolate => 2 H2O + ATP + 10-Formyltetrahydrofolate  (cytosol)

251. 3-Hydroxybutyryl-CoA-hydratase (rxn13420)
   H2O + Crotonyl-CoA <=> 3-Hydroxybutyryl-CoA  (cytosol)

252. 3-Hydroxybutyryl-CoA-reductase (rxn13421)
   NAD + 3-Hydroxybutyryl-CoA <=> NADH + H+ + Acetoacetyl-CoA  (cytosol)

253. proline oxidase (rxn13741), EC 1.5.1.2
   L-Proline + Ubiquinone-8 => H+ + 1-Pyrroline-5-carboxylate + Ubiquinol-8  (cytosol)

254. Peptidoglycan subunit synthesis (rxn13936)
   2 Undecaprenyl-diphospho-N-acetylmuramoyl--N-acetylglucosamine-L-ala-D-glu-meso-2-6-diaminopimeloyl-D-ala-D-ala => 2 H+ + 2 Bactoprenyl diphosphate + two linked disacharide pentapeptide murein units (uncrosslinked, middle of chain)  (cytosol)

255. murein polymerizing transglycosylase 2 (three linked units) (rxn08958)
   Undecaprenyl-diphospho-N-acetylmuramoyl--N-acetylglucosamine-L-ala-D-glu-meso-2-6-diaminopimeloyl-D-ala-D-ala + two linked disacharide pentapeptide murein units (uncrosslinked, middle of chain) <=> Bactoprenyl diphosphate + three linked disacharide pentapeptide murein units (uncrosslinked, middle of chain)  (cytosol)

256. murein crosslinking transpeptidase 1B:(A2pm->A2pm) (periplasm) (rxn08888)
   two linked disacharide pentapeptide murein units (uncrosslinked, middle of chain) <=> Ala-Ala + two disacharide linked murein units, pentapeptide corsslinked tripeptide (A2pm->A2pm) (middle of chain)  (cytosol)

257. murein L,D-carboxypeptidase (murein5px3p) (periplasm) (rxn08930), EC 3.4.17.13
   H2O + two disacharide linked murein units, pentapeptide corsslinked tripeptide (A2pm->A2pm) (middle of chain) <=> Ala-Ala + two disacharide linked murein units, tripeptide crosslinked tripeptide (A2pm->A2pm) (middle of chain)  (cytosol)

258. murein L,D-endopeptidase (murein3px3p) (periplasm) (rxn08931)
   H2O + two disacharide linked murein units, tripeptide crosslinked tripeptide (A2pm->A2pm) (middle of chain) <=> two linked disacharide tripeptide murein units (uncrosslinked, middle of chain)  (cytosol)

259. murein L,D-endopeptidase (murein5px3p) (periplasm) (rxn08932)
   H2O + two disacharide linked murein units, pentapeptide corsslinked tripeptide (A2pm->A2pm) (middle of chain) <=> two linked disacharide pentapeptide and tripeptide murein units (uncrosslinked, middle of chain)  (cytosol)

260. GDP-mannose: D-fructose-6-phosphate 2-alpha-D-mannosyltransferase (rxn14357), EC 2.4.1.246
   GDP + Mannosylfructose 6-phosphate => D-fructose-6-phosphate + GDP-mannose  (cytosol)

261. Glycolipid 1,3-alpha-D-mannosyltransferase, Golgi apparatus (rxn09507), EC 2.4.1.132
   GDP-mannose + Man-beta1->4GlcNAc-beta1->4GlcNAc-PP-Dol <=> GDP + alpha-D-mannosyl-beta-D-mannosyl-diacylchitobiosyldiphosphodolichol  (cytosol)

262. GDPmannose:glucomannan 1,4-beta-D-mannosyltransferase (rxn11575), EC 2.4.1.32
   GDP-mannose + Glucomannan <=> GDP + Glucomannan longer by one mannose unit  (cytosol)

263. Secondary-alcohol:oxygen oxidoreductase (rxn14369), EC 1.1.3.18
   O2 + R-CHOH-R' => H2O2 + R-CO-R'  (cytosol)

264. Secondary_alcohol:NAD+ oxidoreductase (rxn14386), EC 1.1.1.1
   NAD + R-CHOH-R' <=> NADH + H+ + R-CO-R'  (cytosol)

265. coenzyme F390 hydrolase (GTP) (rxn10465)
   H2O + coenzyme F390 (guanosine) <=> H+ + GMP + coenzyme ferredoxin 420-2 (oxidized)  (cytosol)

266. coenzyme F390 synthetase (GTP) (rxn10467)
   GTP + coenzyme ferredoxin 420-2 (oxidized) <=> PPi + coenzyme F390 (guanosine)  (cytosol)

267. indolepyruvate ferredoxin oxidoreductase (hydroxyphenylpyvurate) (rxn10563)
   CoA + p-hydroxyphenylpyruvate + 2 ferredoxin (oxidized) 2[4Fe-4S] <=> CO2 + H+ + 4-Hydroxyphenylacetyl-CoA + 2 ferredoxin (reduced) 2[4Fe-4S]  (cytosol)

268. Ech Hydrogenase (rxn13768)
   ferredoxin (reduced) 2[4Fe-4S] <=> ferredoxin (oxidized) 2[4Fe-4S]  (cytosol)

269. Delta(3,5)-Delta(2,4)-dienoyl-CoA isomerase (rxn12886)
   trans-3-C18-CoA <=> trans-2-C18-CoA  (cytosol)

270. Enoyl reductase TSC13 (rxn13101)
   NADPH + H+ + trans-2-C18-CoA <=> NADP + octadecanoyl-CoA  (cytosol)

271. Acyl-CoA desaturase 1 (rxn13043)
   O2 + 2 H+ + octadecanoyl-CoA <=> 2 H2O + octadecanoyl-9-ene-CoA  (cytosol)

272. Acyl-coenzyme A oxidase (rxn13058)
   O2 + octadecanoyl-9-ene-CoA <=> H2O2 + trans-2-C181-CoA  (cytosol)

273. Peroxisomal 2,4-dienoyl-CoA reductase SPS19 (rxn13088)
   NADPH + H+ + trans-2-C181-CoA <=> NADP + trans-3-C18-CoA  (cytosol)